BC01_53 (blhansen/GEM_method_review): N-Glycan biosynthesis
Organism: an organism or community that the file does not name
34 reactions and 12 genes.
The model file names no subsystems; reactions are grouped by the subsystem or pathway that their identifiers have in BiGG, VMH, KEGG or MetaCyc, so a group may be only a fragment of its pathway.

1. GDPmannose:chitobiosyldiphosphodolichol beta-D-mannosyltransferase (uterus)
   N,N'-diacetylchitobiosyldiphosphodolichol + GDP-alpha-D-mannose(2-) => GDP(3-) + proton + beta-D-mannosyldiacetylchitobiosyldiphosphodolichol  (cytoplasm)

2. Glycolipid 1,3-alpha-D-mannosyltransferase (uterus)
   GDP-alpha-D-mannose(2-) + beta-D-mannosyldiacetylchitobiosyldiphosphodolichol => GDP(3-) + proton + alpha-D-mannosyl-beta-D-mannosyldiacetylchitobiosyldiphosphodolichol  (cytoplasm)

3. Glycolipid 1,6-alpha-D-mannosyltransferase (uterus)
   GDP-alpha-D-mannose(2-) + alpha-D-mannosyl-beta-D-mannosyldiacetylchitobiosyldiphosphodolichol => GDP(3-) + proton + (alpha-D-mannosyl)2-beta-D-mannosyldiacetylchitobiosyldiphosphodolichol  (cytoplasm)

4. Glycolipid 1,2-alpha-D-mannosyltransferase (uterus)
   GDP-alpha-D-mannose(2-) + (alpha-D-mannosyl)2-beta-D-mannosyldiacetylchitobiosyldiphosphodolichol => GDP(3-) + proton + (alpha-D-mannosyl)(3)-beta-D-mannosyldiacetylchitobiosyldiphosphodolichol  (cytoplasm)

5. Glycolipid 1,2-alpha-D-mannosyltransferase (uterus)
   GDP-alpha-D-mannose(2-) + (alpha-D-mannosyl)(3)-beta-D-mannosyldiacetylchitobiosyldiphosphodolichol => GDP(3-) + proton + (alpha-D-mannosyl)(4)-beta-D-mannosyldiacetylchitobiosyldiphosphodolichol  (cytoplasm)

6. m4mpdol flippase
   (alpha-D-mannosyl)(4)-beta-D-mannosyldiacetylchitobiosyldiphosphodolichol [cytoplasm] => (alpha-D-mannosyl)(4)-beta-D-mannosyldiacetylchitobiosyldiphosphodolichol [endoplasmic reticulum]

7. dolichyl-phosphate-mannose-glycolipid alpha-mannosyltransferase (uterus)
   dolichyl D-mannosyl phosphate + (alpha-D-mannosyl)(4)-beta-D-mannosyldiacetylchitobiosyldiphosphodolichol => dolichyl phosphate(2-) + 2 proton + (alpha-D-mannosyl)(5)-beta-D-mannosyldiacetylchitobiosyldiphosphodolichol  (endoplasmic reticulum)

8. dolichol phosphate flippase (uterus)
   dolichyl phosphate(2-) [endoplasmic reticulum] => dolichyl phosphate(2-) [cytoplasm]

9. Dolichyl-phosphate D-mannosyltransferase (uterus)
   dolichyl phosphate(2-) + GDP-alpha-D-mannose(2-) + proton => dolichyl D-mannosyl phosphate + GDP(3-)  (cytoplasm)

10. dolichol-phosphate mannose flippase (liver)
   dolichyl D-mannosyl phosphate [cytoplasm] => dolichyl D-mannosyl phosphate [endoplasmic reticulum]

11. dolichyl-phosphate-mannose-glycolipid alpha-mannosyltransferase (uterus)
   dolichyl D-mannosyl phosphate + (alpha-D-mannosyl)(5)-beta-D-mannosyldiacetylchitobiosyldiphosphodolichol => dolichyl phosphate(2-) + 2 proton + (alpha-D-mannosyl)(6)-beta-D-mannosyldiacetylchitobiosyldiphosphodolichol  (endoplasmic reticulum)

12. dolichyl-phosphate-mannose-glycolipid alpha-mannosyltransferase (uterus)
   dolichyl D-mannosyl phosphate + (alpha-D-mannosyl)(6)-beta-D-mannosyldiacetylchitobiosyldiphosphodolichol => dolichyl phosphate(2-) + 2 proton + (alpha-D-mannosyl)(7)-beta-D-mannosyldiacetylchitobiosyldiphosphodolichol  (endoplasmic reticulum)

13. dolichyl-phosphate-mannose-glycolipid alpha-mannosyltransferase (uterus)
   dolichyl D-mannosyl phosphate + (alpha-D-mannosyl)(7)-beta-D-mannosyldiacetylchitobiosyldiphosphodolichol => dolichyl phosphate(2-) + 2 proton + (alpha-D-mannosyl)(8)-beta-D-mannosyldiacetylchitobiosyldiphosphodolichol  (endoplasmic reticulum)

14. dolichyl-phosphate-glucose-glycolipid alpha-glucosyltransferase (uterus)
   dolichyl beta-D-glucosyl phosphate + (alpha-D-mannosyl)(8)-beta-D-mannosyldiacetylchitobiosyldiphosphodolichol => dolichyl phosphate(2-) + alpha-D-Glucosyl-(alpha-D-mannosyl)8-beta-D-mannosyl-diacetylchitobiosyldiphosphodolichol + 2 proton  (endoplasmic reticulum)

15. dolichyl-phosphate-glucose-glycolipid alpha-glucosyltransferase (uterus)
   dolichyl beta-D-glucosyl phosphate + alpha-D-Glucosyl-(alpha-D-mannosyl)8-beta-D-mannosyl-diacetylchitobiosyldiphosphodolichol => dolichyl phosphate(2-) + (alpha-D-Glucosyl)2-(alpha-D-mannosyl)8-beta-D-mannosyl-diacetylchitobiosyldiphosphodolichol + 2 proton  (endoplasmic reticulum)

16. dolichyl-phosphate-glucose-glycolipid alpha-glucosyltransferase (uterus)
   dolichyl beta-D-glucosyl phosphate + (alpha-D-Glucosyl)2-(alpha-D-mannosyl)8-beta-D-mannosyl-diacetylchitobiosyldiphosphodolichol => dolichyl phosphate(2-) + (alpha-D-Glucosyl)3-(alpha-D-mannosyl)8-beta-D-mannosyl-diacetylchitobiosyldiphosphodolichol + 2 proton  (endoplasmic reticulum)

17. Dolichyl-diphosphooligosaccharide:protein-L-asparagine oligopolysaccharidotransferase (uterus)
   protein-linked asparagine residue (N-glycosylation site) + (alpha-D-Glucosyl)3-(alpha-D-mannosyl)8-beta-D-mannosyl-diacetylchitobiosyldiphosphodolichol => dolichyl diphosphate + (alpha-D-Glucosyl)3-(alpha-D-mannosyl)8-beta-D-mannosyl-diacetylchitobiosyl-L-asparagine (protein)  (endoplasmic reticulum)

18. Dolichyl-diphosphate phosphohydrolase, human (uterus)
   dolichyl diphosphate + water => dolichyl phosphate(2-) + 4 proton + hydrogenphosphate  (endoplasmic reticulum)

19. mannosyl-oligosaccharide glucosidase, endoplasmic reticulum
   (alpha-D-Glucosyl)3-(alpha-D-mannosyl)8-beta-D-mannosyl-diacetylchitobiosyl-L-asparagine (protein) + water => (alpha-D-Glucosyl)2-(alpha-D-mannosyl)8-beta-D-mannosyl-diacetylchitobiosyl-L-asparagine (protein) + D-glucopyranose  (endoplasmic reticulum)
   Genes: HGNC:24862

20. mannosyl-oligosaccharide glucosidase, endoplasmic reticulum
   (alpha-D-Glucosyl)2-(alpha-D-mannosyl)8-beta-D-mannosyl-diacetylchitobiosyl-L-asparagine (protein) + water => (alpha-D-Glucosyl)-(alpha-D-mannosyl)8-beta-D-mannosyl-diacetylchitobiosyl-L-asparagine (protein) + D-glucopyranose  (endoplasmic reticulum)
   Genes: HGNC:4138 and HGNC:941

21. mannosyl-oligosaccharide glucosidase, endoplasmic reticulum
   (alpha-D-Glucosyl)-(alpha-D-mannosyl)8-beta-D-mannosyl-diacetylchitobiosyl-L-asparagine (protein) + water => D-glucopyranose + (alpha-D-mannosyl)8-beta-D-mannosyl-diacetylchitobiosyl-L-asparagine (protein)  (endoplasmic reticulum)
   Genes: HGNC:4138 and HGNC:941

22. mannosyl-oligosaccharide 1,2-alpha-mannosidase, endoplasmic reticulum
   water + (alpha-D-mannosyl)8-beta-D-mannosyl-diacetylchitobiosyl-L-asparagine (protein) => (alpha-D-mannosyl)7-beta-D-mannosyl-diacetylchitobiosyl-L-asparagine, isoform B (protein) + D-mannose  (endoplasmic reticulum)
   Genes: HGNC:6823

23. m7masnB transport from endoplasmic reticulum to Golgi apparatus
   (alpha-D-mannosyl)7-beta-D-mannosyl-diacetylchitobiosyl-L-asparagine, isoform B (protein) [endoplasmic reticulum] => (alpha-D-mannosyl)7-beta-D-mannosyl-diacetylchitobiosyl-L-asparagine, isoform B (protein) [Golgi apparatus]

24. mannosyl-oligosaccharide 1,2-alpha-mannosidase, Golgi apparatus
   water + (alpha-D-mannosyl)7-beta-D-mannosyl-diacetylchitobiosyl-L-asparagine, isoform B (protein) => (alpha-D-mannosyl)6-beta-D-mannosyl-diacetylchitobiosyl-L-asparagine (protein) + D-mannose  (Golgi apparatus)
   Genes: HGNC:19080 or HGNC:6821 or HGNC:6822

25. mannosyl-oligosaccharide 1,2-alpha-mannosidase, Golgi apparatus
   water + (alpha-D-mannosyl)6-beta-D-mannosyl-diacetylchitobiosyl-L-asparagine (protein) => (alpha-D-mannosyl)5-beta-D-mannosyl-diacetylchitobiosyl-L-asparagine (protein) + D-mannose  (Golgi apparatus)
   Genes: HGNC:19080 or HGNC:6821 or HGNC:6822

26. mannosyl-oligosaccharide 1,2-alpha-mannosidase, Golgi apparatus
   water + (alpha-D-mannosyl)5-beta-D-mannosyl-diacetylchitobiosyl-L-asparagine (protein) => (alpha-D-mannosyl)4-beta-D-mannosyl-diacetylchitobiosyl-L-asparagine (protein) + D-mannose  (Golgi apparatus)
   Genes: HGNC:19080 or HGNC:6821 or HGNC:6822

27. alpha-1,3-mannosyl-glycoprotein 2-beta-N-acetylglucosaminyltransferase
   (alpha-D-mannosyl)4-beta-D-mannosyl-diacetylchitobiosyl-L-asparagine (protein) + UDP-N-acetyl-alpha-D-glucosamine(2-) => proton + (N-acetyl-D-glucosaminyl-(alpha-D-mannosyl)4-beta-D-mannosyl-diacetylchitobiosyl)-L-asparagine (protein) + UDP(3-)  (Golgi apparatus)
   Genes: HGNC:7044

28. mannosyl-oligosaccharide 1,3-1,6-alpha-mannosidase
   2 water + (N-acetyl-D-glucosaminyl-(alpha-D-mannosyl)4-beta-D-mannosyl-diacetylchitobiosyl)-L-asparagine (protein) => 2 D-mannose + (N-acetyl-D-glucosaminyl-(alpha-D-mannosyl)2-beta-D-mannosyl-diacetylchitobiosyl)-L-asparagine (protein)  (Golgi apparatus)
   Genes: HGNC:6824 or HGNC:6825

29. alpha-1,6-mannosyl-glycoprotein 2-beta-N-acetylglucosaminyltransferase
   (N-acetyl-D-glucosaminyl-(alpha-D-mannosyl)2-beta-D-mannosyl-diacetylchitobiosyl)-L-asparagine (protein) + UDP-N-acetyl-alpha-D-glucosamine(2-) => proton + ((N-acetyl-D-glucosaminyl)2-(alpha-D-mannosyl)2-beta-D-mannosyl-diacetylchitobiosyl)-L-asparagine (protein) + UDP(3-)  (Golgi apparatus)
   Genes: HGNC:7045

30. beta-1,4-mannosyl-glycoprotein 4-beta-N-acetylglucosaminyltransferase
   ((N-acetyl-D-glucosaminyl)2-(alpha-D-mannosyl)2-beta-D-mannosyl-diacetylchitobiosyl)-L-asparagine (protein) + UDP-N-acetyl-alpha-D-glucosamine(2-) => proton + N-Acetyl-beta-D-glucosaminyl-1,2-alpha-D-mannosyl-1,3-(N-acetyl-beta-D-glucosaminyl-1,2-alpha-D-mannosyl-1,6)-(N-acetyl-beta-D-glucosaminyl-1,4)-beta-D-mannosyl-1,4-N-acetyl-beta-D-glucosaminyl-R + UDP(3-)  (Golgi apparatus)
   Genes: HGNC:7046

31. UDP-GlcNAc:dolichol-phosphate GlcNAc phosphotransferase (uterus)
   dolichyl phosphate(2-) + 2 proton + UDP-N-acetyl-alpha-D-glucosamine(2-) => N-acetyl-D-glucosaminyldiphosphodolichol + UMP(2-)  (cytoplasm)

32. UDP-GlcNAc:N-acetyl-D-glucosaminyl diphosphodolichol N-acetyl-D-glucosaminyltransferase (uterus)
   N-acetyl-D-glucosaminyldiphosphodolichol + UDP-N-acetyl-alpha-D-glucosamine(2-) => N,N'-diacetylchitobiosyldiphosphodolichol + proton + UDP(3-)  (cytoplasm)

33. UDPglucose:dolichyl-phosphate beta-D-glucosyltransferase (uterus)
   dolichyl phosphate(2-) + proton + UDP-D-glucose(2-) => dolichyl beta-D-glucosyl phosphate + UDP(3-)  (cytoplasm)

34. Dolichyl beta-D-glucosyl phosphate flippase (liver)
   dolichyl beta-D-glucosyl phosphate [cytoplasm] => dolichyl beta-D-glucosyl phosphate [endoplasmic reticulum]